Transport, Outer Membrane in an organism or community that the file does not name
Subsystem of SRR9206387.asm1 (Gibbons-Lab/2021_microbiome_course_data), a genome-scale metabolic model of an organism or community that the file does not name. It holds 33 reactions and 11 genes.
The model file names no subsystems; reactions are grouped by the subsystem or pathway that their identifiers have in BiGG, VMH, KEGG or MetaCyc, so a group may be only a fragment of its pathway.

- 1,4-alpha-D-glucan [extracellular space] → 1,4-alpha-D-glucan [periplasm]. 1,4-alpha-D-glucan transport via diffusion (extracellular to periplasm) irreversible (EC 2.4.1.161), no gene assigned. MetaNetX MNXR94694.
- 2,5-diketo-D-gluconate [extracellular space] ⇌ 2,5-diketo-D-gluconate [periplasm]. 2 5 diketo D gluconate transport via diffusion  extracellular to periplasm, no gene assigned.
- 3-Methylbutanoic acid [extracellular space] ⇌ 3-Methylbutanoic acid [periplasm]. 3-methylbutanoic acid transport via diffusion (extracellular to periplasm), encoded by k141_56_20. MetaNetX MNXR94918.
- 4-Hydroxybenzoate [extracellular space] ⇌ 4-Hydroxybenzoate [periplasm]. 4-Hydroxybenzoate transport (extracellular), encoded by k141_56_20. MetaNetX MNXR95013.
- Ampicillin [extracellular space] ⇌ Ampicillin [periplasm]. Ampicilin transport  extracellular, no gene assigned.
- Benzoate [extracellular space] ⇌ Benzoate [periplasm]. Benzoate transport via diffusion (extracellular to periplasm), encoded by k141_56_20. Rhea 32811, 32812; MetaNetX MNXR96370.
- L-Carnosine [extracellular space] ⇌ L-Carnosine [periplasm]. L Carnosine transport via diffusion  extracellular to periplasm, no gene assigned.
- Chloramphenicol [periplasm] + H+ [periplasm] → Chloramphenicol [extracellular space] + H+ [cytosol]. Chloramphenicol transport via TolC system, encoded by k141_44_12 or (k141_26_57 and k141_58_63) or (k141_26_56 and k141_26_57 and k141_72_82). MetaNetX MNXR96809.
- Carbon monoxide [extracellular space] ⇌ Carbon monoxide [periplasm]. Co transport via diffusion (extracellular to periplasm), spontaneous (no gene). MetaNetX MNXR96863.
- Doxorubicin [periplasm] + H+ [periplasm] → Doxorubicin [extracellular space] + H+ [cytosol]. Doxorubicin transport via TolC system, encoded by k141_26_57 and k141_58_63. MetaNetX MNXR97761.
- Fe(III)dicitrate [extracellular space] + H+ [periplasm] → Fe(III)dicitrate [periplasm] + H+ [cytosol]. Ferric-dicitrate transport via ton system (extracellular), encoded by k141_19_11. MetaNetX MNXR99509.
- Fe-enterobactin [extracellular space] + H+ [periplasm] → Fe-enterobactin [periplasm] + H+ [cytosol]. Fe-enterobactin transport via ton system (extracellular), encoded by k141_37_41 or k141_77_81. MetaNetX MNXR99549.
- Fusidic acid [periplasm] + H+ [periplasm] → Fusidic acid [extracellular space] + H+ [cytosol]. Fusidic acid transport via TolC system, encoded by k141_26_57 and k141_58_63. MetaNetX MNXR99718.
- Guanine [extracellular space] ⇌ Guanine [periplasm]. Guanine transport via diffusion (extracellular to periplasm), encoded by k141_56_20. MetaNetX MNXR100465.
- Isobutyrate [extracellular space] ⇌ Isobutyrate [periplasm]. Isobutyrate transport via diffusion (extracellular to periplasm), encoded by k141_56_20. MetaNetX MNXR100778.
- 5-Methylcytosine [extracellular space] ⇌ 5-Methylcytosine [periplasm]. Cytosine transport in via diffusion, no gene assigned.
- 1-O-methyl-Beta-D-glucuronate [extracellular space] ⇌ 1-O-methyl-Beta-D-glucuronate [periplasm]. 1-O-methyl-Beta-D-glucuronate via diffusion (extracellular), no gene assigned.
- M-Xylene [extracellular space] ⇌ M-Xylene [periplasm]. M xylene  outer membrane porin transport, no gene assigned. MetaNetX MNXR101794.
- Nitrogen [extracellular space] ⇌ Nitrogen [periplasm]. Nitrogen exchange, diffusion (extra-organism to periplasm), encoded by k141_56_20. MetaNetX MNXR101799.
- Oxalate [extracellular space] ⇌ Oxalate [periplasm]. Oxalate:Formate antiporter (extracellular to periplasm), encoded by k141_56_20. MetaNetX MNXR102238.
- 1-Propanol [extracellular space] ⇌ 1-Propanol [periplasm]. Propanol transport via diffusion (extracellular to periplasm), encoded by k141_56_20. MetaNetX MNXR103125.
- Pentanoate [extracellular space] ⇌ Pentanoate [periplasm]. Pentanoate transport via diffusion (extracellular to periplasm), encoded by k141_56_20. MetaNetX MNXR103320.
- P-methyltoluene [extracellular space] ⇌ P-methyltoluene [periplasm]. P xylene  outer membrane porin transport, no gene assigned. MetaNetX MNXR103388.
- 3 Hydroxypentanoic acid [periplasm] ⇌ 3 Hydroxypentanoic acid [extracellular space]. R 3 Hydroxy acid transport diffusion C50  extracellular to periplasm, no gene assigned.
- H+ [periplasm] + Salmochelin-S4-Fe-III [extracellular space] → H+ [cytosol] + Salmochelin-S4-Fe-III [periplasm]. Salmochelin S4 Fe III transport via ton system extracellular, encoded by k141_37_41 or k141_48_204 or k141_77_81. MetaNetX MNXR104258.
- H+ [periplasm] + Siroheme [extracellular space] → H+ [cytosol] + Siroheme [periplasm]. Siroheme ton dependend transport system  extracellular to periplasm, encoded by k141_46_121.
- 2 4 6 Trinitrotoluene [extracellular space] → 2 4 6 Trinitrotoluene [periplasm]. Trinitrotoluene transport via diffusion  extracellular to periplasm  irreversible, no gene assigned.
- Toluene [extracellular space] ⇌ Toluene [periplasm]. Toluene  outer membrane porin transport, encoded by k141_56_20. MetaNetX MNXR104917.
- H+ [periplasm] + Tetracycline [periplasm] → H+ [cytosol] + Tetracycline [extracellular space]. Tetracycline transport via TolC system, encoded by k141_44_12 or (k141_26_57 and k141_58_63) or (k141_26_56 and k141_26_57 and k141_72_82). MetaNetX MNXR104977.
- Novobiocin [extracellular space] ⇌ Novobiocin [periplasm]. Novobiocin transport via diffusion (extracellular to periplasm), spontaneous (no gene). Rhea 35175, 35176; MetaNetX MNXR102008.
- H+ [periplasm] + Novobiocin [periplasm] → H+ [cytosol] + Novobiocin [extracellular space]. Novobiocin transport via TolC system, encoded by k141_26_57 and k141_58_63. MetaNetX MNXR102009.
- Protoheme [periplasm] → Protoheme [extracellular space]. Protoheme transport irreversible out via diffusion (periplasm to extracellular), no gene assigned. MetaNetX MNXR102625.
- H+ [periplasm] + Protoheme [extracellular space] → H+ [cytosol] + Protoheme [periplasm]. Heme ton dependend transport system  extracellular to periplasm, encoded by k141_46_121.